A KEGG organism pathway
Organism: Xanthomonas citri subsp. citri Aw12879 (Prokaryotes > Bacteria > other Gammaproteobacteria > Xanthomonas) (part 2 of 2)
Derived from the reference map by orthology, which does not show that the pathway is active here.

## Further reactions
  Isocitrate <=> 2-Oxoglutarate. Isocitrate + NAD+ <=> 2-Oxoglutarate + CO2 + NADH + H+ (R00709, EC 1.1.1.41). Catalysed by isocitrate dehydrogenase (NAD+): leuB (XCAW_03534).
  3-Phospho-D-glycerate <=> 3-Phosphonooxypyruvate. 3-Phospho-D-glycerate + NAD+ <=> 3-Phosphonooxypyruvate + NADH + H+ (R01513, EC 1.1.1.95). Catalysed by D-3-phosphoglycerate dehydrogenase / 2-oxoglutarate reductase: serA (XCAW_00025), serA (XCAW_02557).
  D-Fructose 6-phosphate <=> D-Fructose 1,6-bisphosphate. Diphosphate + D-Fructose 6-phosphate <=> Orthophosphate + D-Fructose 1,6-bisphosphate (R00764, EC 2.7.1.90). Catalysed by ATP-dependent phosphofructokinase / diphosphate-dependent phosphofructokinase: pfkA.
  D-Ribose 5-phosphate <=> 5-Phospho-alpha-D-ribose 1-diphosphate. ATP + D-Ribose 5-phosphate <=> AMP + 5-Phospho-alpha-D-ribose 1-diphosphate (R01049, EC 2.7.6.1). Catalysed by ribose-phosphate pyrophosphokinase: prsA (XCAW_03632).
  Hydrogen sulfide + O-Acetyl-L-serine <=> Acetate + L-Cysteine. O-Acetyl-L-serine + Hydrogen sulfide <=> L-Cysteine + Acetate (R00897, EC 2.5.1.47). Catalysed by cysteine synthase: cysK (XCAW_04034), cysK (XCAW_04329).
  L-Serine <=> 5,10-Methylenetetrahydromethanopterin. L-Serine + 5,6,7,8-Tetrahydromethanopterin <=> 5,10-Methylenetetrahydromethanopterin + Glycine + H2O (R09099, EC 2.1.2.1). Catalysed by glycine hydroxymethyltransferase: glyA.
  2-Phospho-D-glycerate <=> 3-Phospho-D-glycerate (R01518, EC 5.4.2.11). Catalysed by 2,3-bisphosphoglycerate-dependent phosphoglycerate mutase: gpmA (XCAW_03159).
  alpha-D-Glucose 6-phosphate <=> beta-D-Fructose 6-phosphate (R02740, EC 5.3.1.9). Catalysed by glucose-6-phosphate isomerase: pgi.
  Homogentisate <=> 4-Maleylacetoacetate. Homogentisate + Oxygen <=> 4-Maleylacetoacetate (R02519, EC 1.13.11.5). Catalysed by homogentisate 1,2-dioxygenase: hmgA (XCAW_00865).
  4-Maleylacetoacetate <=> 4-Fumarylacetoacetate (R03181, EC 5.2.1.2). Catalysed by maleylacetoacetate isomerase: gst (XCAW_04311).
  3-Fumarylpyruvate <=> Fumarate + Pyruvate. 3-Fumarylpyruvate + H2O <=> Fumarate + Pyruvate (R01085, EC 3.7.1.20). Catalysed by fumarylpyruvate hydrolase: mhpD (XCAW_01019).
  3,4-Dihydroxybenzoate <=> 3-Carboxy-cis,cis-muconate. 3,4-Dihydroxybenzoate + Oxygen <=> 3-Carboxy-cis,cis-muconate (R01631, EC 1.13.11.3). Catalysed by protocatechuate 3,4-dioxygenase, alpha subunit: pcaG (XCAW_00775); protocatechuate 3,4-dioxygenase, beta subunit: pcaH (XCAW_00774).
  4-Hydroxybenzoate <=> 3,4-Dihydroxybenzoate. 4-Hydroxybenzoate + Oxygen + NADPH + H+ <=> 3,4-Dihydroxybenzoate + NADP+ + H2O (R01298, EC 1.14.13.2). Catalysed by p-hydroxybenzoate 3-monooxygenase: ubiH (XCAW_00762).
  Formaldehyde <=> S-(Hydroxymethyl)glutathione. Glutathione + Formaldehyde <=> S-(Hydroxymethyl)glutathione (R06982, EC 4.4.1.22). Catalysed by S-(hydroxymethyl)glutathione synthase: XCAW_03847.
  S-(Hydroxymethyl)glutathione <=> S-Formylglutathione. S-(Hydroxymethyl)glutathione + NAD+ <=> S-Formylglutathione + NADH + H+ (R06983, EC 1.1.1.284). Catalysed by S-(hydroxymethyl)glutathione dehydrogenase / alcohol dehydrogenase: adhC (XCAW_03848), adhC (XCAW_03929).
  S-Formylglutathione <=> Formate. S-Formylglutathione + H2O <=> Formate + Glutathione (R00527, EC 3.1.2.12). Catalysed by S-formylglutathione hydrolase: XCAW_03846.
  3-Hydroxybenzaldehyde <=> 3-Hydroxybenzoate. 3-Hydroxybenzaldehyde + NAD+ + H2O <=> 3-Hydroxybenzoate + NADH + H+ (R07667, EC 1.2.1.28). Catalysed by benzaldehyde dehydrogenase (NAD): xylC.
  4-Hydroxybenzaldehyde <=> 4-Hydroxybenzoate. 4-Hydroxybenzaldehyde + NAD+ + H2O <=> 4-Hydroxybenzoate + NADH + H+ (R01293, EC 1.2.1.28). Catalysed by benzaldehyde dehydrogenase (NAD): xylC.
  D-Gluconic acid <=> 6-Phospho-D-gluconate. ATP + D-Gluconic acid <=> ADP + 6-Phospho-D-gluconate (R01737, EC 2.7.1.12). Catalysed by gluconokinase: gntK (XCAW_00097).
  D-Gluconic acid <=> 2-Keto-D-gluconic acid. D-Gluconic acid + NADP+ <=> 2-Keto-D-gluconic acid + NADPH + H+ (R01739, EC 1.1.1.215). Catalysed by glyoxylate/hydroxypyruvate/2-ketogluconate reductase: ldhA.
  2-Dehydro-3-deoxy-D-gluconate <=> (4S)-4,6-Dihydroxy-2,5-dioxohexanoate. 2-Dehydro-3-deoxy-D-gluconate + NAD+ <=> (4S)-4,6-Dihydroxy-2,5-dioxohexanoate + NADH + H+ (R01542, EC 1.1.1.127). Catalysed by 2-dehydro-3-deoxy-D-gluconate 5-dehydrogenase: fabG (XCAW_00563).
  L-Aspartate 4-semialdehyde <=> (2S,4S)-4-Hydroxy-2,3,4,5-tetrahydrodipicolinate. L-Aspartate 4-semialdehyde + Pyruvate <=> (2S,4S)-4-Hydroxy-2,3,4,5-tetrahydrodipicolinate + H2O (R10147, EC 4.3.3.7). Catalysed by 4-hydroxy-tetrahydrodipicolinate synthase: dapA (XCAW_02308).
  3-Hydroxypimeloyl-CoA <=> 3-Oxopimeloyl-CoA. 3-Hydroxypimeloyl-CoA + NAD+ <=> 3-Oxopimeloyl-CoA + NADH + H+ (R05305, EC 1.1.1.35). Catalysed by 3-hydroxyacyl-CoA dehydrogenase / enoyl-CoA hydratase / 3-hydroxybutyryl-CoA epimerase: fadB; 3-hydroxyacyl-CoA dehydrogenase: fadB.
  3-Oxopimeloyl-CoA <=> Glutaryl-CoA. 3-Oxopimeloyl-CoA + CoA <=> Glutaryl-CoA + Acetyl-CoA (R05586, EC 2.3.1.16). Catalysed by acetyl-CoA acyltransferase: paaJ.
  Xanthine <=> Urate. Xanthine + NAD+ + H2O <=> Urate + NADH + H+ (R02103, EC 1.17.1.4). Catalysed by xanthine dehydrogenase YagR molybdenum-binding subunit: coxL (XCAW_01288), coxL (XCAW_03177); xanthine dehydrogenase YagS FAD-binding subunit: coxM (XCAW_01289), coxM (XCAW_03178); xanthine dehydrogenase YagT iron-sulfur-binding subunit: coxS (XCAW_01290), coxS (XCAW_03179).
  5-Hydroxyisourate <=> 5-Hydroxy-2-oxo-4-ureido-2,5-dihydro-1H-imidazole-5-carboxylate. 5-Hydroxyisourate + H2O <=> 5-Hydroxy-2-oxo-4-ureido-2,5-dihydro-1H-imidazole-5-carboxylate (R06601, EC 3.5.2.17). Catalysed by 5-hydroxyisourate hydrolase: XCAW_00695.
  (S)-Allantoin <=> Allantoate. (S)-Allantoin + H2O <=> Allantoate (R02425, EC 3.5.2.5). Catalysed by allantoinase: cDA1 (XCAW_00699).
  Ammonia <=> L-Glutamine. ATP + L-Glutamate + Ammonia <=> ADP + Orthophosphate + L-Glutamine (R00253, EC 6.3.1.2). Catalysed by glutamine synthetase: glnA (XCAW_00601), glnA (XCAW_02151), glnA (XCAW_02153).
  Allantoate <=> (S)-Ureidoglycine. Allantoate + H2O <=> (S)-Ureidoglycine + Ammonia + CO2 (R02423, EC 3.5.3.9). Catalysed by allantoate deiminase: argE (XCAW_00701).
  Urate <=> 5-Hydroxyisourate. Urate + NADH + H+ + Oxygen <=> 5-Hydroxyisourate + NAD+ + H2O (R09514, EC 1.14.13.113). Catalysed by FAD-dependent urate hydroxylase: trkA (XCAW_00696).
  Acrylic acid <=> Propenoyl-CoA. Acetyl-CoA + Acrylic acid <=> Acetate + Propenoyl-CoA (R05509, EC 2.8.3.12). Catalysed by glutaconate CoA-transferase, subunit A: gctA (XCAW_00771); glutaconate CoA-transferase, subunit B: gctB (XCAW_00772).
  Acrylic acid <=> Acrylamide. Acrylic acid + Ammonia <=> Acrylamide + H2O (R05551, EC 3.5.1.4). Catalysed by amidase: gatA (XCAW_03580).
  3'-Phosphoadenylyl sulfate <=> Adenylyl sulfate. 3'-Phosphoadenylyl sulfate + H2O <=> Adenylyl sulfate + Orthophosphate (R00508, EC 3.1.3.7). Catalysed by 3'(2'), 5'-bisphosphate nucleotidase: cysQ (XCAW_03352).
  O-Succinyl-L-homoserine + Hydrogen sulfide <=> L-Homocysteine + Succinate (R01288, EC 2.5.1.48). Catalysed by cystathionine gamma-synthase: metC (XCAW_03323).
  Thiosulfate <=> Sulfite. Thiosulfate + Cyanide ion <=> Sulfite + Thiocyanate (R01931, EC 2.8.1.1). Catalysed by thiosulfate/3-mercaptopyruvate sulfurtransferase: sseA (XCAW_02738).
  Parapyruvate <=> Pyruvate. Parapyruvate <=> 2 Pyruvate (R00008, EC 4.1.3.17). Catalysed by 4-hydroxy-4-methyl-2-oxoglutarate aldolase: menG (XCAW_00143).
  D-Glucose 1-phosphate <=> UDP-glucose. UTP + D-Glucose 1-phosphate <=> Diphosphate + UDP-glucose (R00289, EC 2.7.7.9). Catalysed by UTP--glucose-1-phosphate uridylyltransferase: galU (XCAW_01957).
  UDP-glucose <=> UDP-glucuronate. UDP-glucose + H2O + 2 NAD+ <=> UDP-glucuronate + 2 NADH + 2 H+ (R00286, EC 1.1.1.22). Catalysed by UDPglucose 6-dehydrogenase: ugd (XCAW_02774), ugd (XCAW_04281).
  4-Carboxy-4-hydroxy-2-oxoadipate <=> Pyruvate + Oxaloacetate. 4-Carboxy-4-hydroxy-2-oxoadipate <=> Oxaloacetate + Pyruvate (R00350, EC 4.1.3.17). Catalysed by 4-hydroxy-4-methyl-2-oxoglutarate aldolase: menG.
  Ethanol <=> Acetaldehyde. Ethanol + NADP+ <=> Acetaldehyde + NADPH + H+ (R00746, EC 1.1.1.2). Catalysed by alcohol dehydrogenase (NADP+): adhP (XCAW_00415).
  Ethanol <=> Acetaldehyde. Ethanol + NAD+ <=> Acetaldehyde + NADH + H+ (R00754, EC 1.1.1.1). Catalysed by alcohol dehydrogenase: adhP (XCAW_01347); S-(hydroxymethyl)glutathione dehydrogenase / alcohol dehydrogenase: adhC.
  D-Fructose 1-phosphate <=> Glycerone phosphate. D-Fructose 1-phosphate <=> Glycerone phosphate + D-Glyceraldehyde (R02568, EC 4.1.2.13). Catalysed by fructose-bisphosphate aldolase, class I: XCAW_04037.
  D-Glucose 1-phosphate <=> alpha-D-Glucose. D-Glucose 1-phosphate + H2O <=> alpha-D-Glucose + Orthophosphate (R00947, EC 3.1.3.10). Catalysed by glucose-1-phosphatase: XCAW_04121.
  alpha-D-Glucose <=> beta-D-Glucose (R01602, EC 5.1.3.3). Catalysed by aldose 1-epimerase: galM (XCAW_03064).
  D-Glucono-1,5-lactone <=> D-Gluconic acid. D-Glucono-1,5-lactone + H2O <=> D-Gluconic acid (R01519, EC 3.1.1.17). Catalysed by gluconolactonase: gnl (XCAW_00049), gnl (XCAW_00961).
  beta-D-Glucose <=> beta-D-Glucose 6-phosphate. ATP + beta-D-Glucose <=> ADP + beta-D-Glucose 6-phosphate (R01600, EC 2.7.1.2). Catalysed by glucokinase: glk (XCAW_01752), glk (XCAW_03356), glk (XCAW_03406).
  alpha-D-Glucose <=> alpha-D-Glucose 6-phosphate. ATP + alpha-D-Glucose <=> ADP + alpha-D-Glucose 6-phosphate (R01786, EC 2.7.1.2). Catalysed by glucokinase: glk.
  D-Glucose 1-phosphate <=> alpha-D-Glucose 6-phosphate (R00959, EC 5.4.2.2). Catalysed by phosphomannomutase / phosphoglucomutase: cpsG (XCAW_00367), xanA (XCAW_04279).
  Butanoyl-CoA <=> Crotonoyl-CoA. Butanoyl-CoA + NAD+ <=> Crotonoyl-CoA + NADH + H+ (R01171, EC 1.3.1.44). Catalysed by enoyl-[acyl-carrier protein] reductase / trans-2-enoyl-CoA reductase (NAD+): XCAW_00531.
  Benzoyl phosphate <=> Benzoate. Benzoyl phosphate + H2O <=> Benzoate + Orthophosphate (R01421, EC 3.6.1.7). Catalysed by acylphosphatase: acyP (XCAW_03643).
  D-Glucuronate <=> D-Fructuronate (R01482, EC 5.3.1.12). Catalysed by glucuronate isomerase: uxaC.
  Pyridoxamine <=> Pyridoxal. Pyridoxamine + H2O + Oxygen <=> Pyridoxal + Ammonia + Hydrogen peroxide (R01710, EC 1.4.3.5). Catalysed by pyridoxamine 5'-phosphate oxidase: pdxH (XCAW_03290).
  Pyridoxine <=> Pyridoxal. Pyridoxine + Oxygen <=> Pyridoxal + Hydrogen peroxide (R01711, EC 1.4.3.5). Catalysed by pyridoxamine 5'-phosphate oxidase: pdxH.
  L-Homoserine <=> O-Phospho-L-homoserine. ATP + L-Homoserine <=> ADP + O-Phospho-L-homoserine (R01771, EC 2.7.1.39). Catalysed by homoserine kinase: thrB (XCAW_02580).
  O-Phospho-L-homoserine <=> L-Threonine. O-Phospho-L-homoserine + H2O <=> L-Threonine + Orthophosphate (R01466, EC 4.2.3.1). Catalysed by threonine synthase: thrC (XCAW_02578).
  L-Threonine <=> Glycine. L-Threonine <=> Glycine + Acetaldehyde (R00751, EC 4.1.2.48). Catalysed by threonine aldolase: gLY1 (XCAW_00888).
  L-Homoserine <=> L-Aspartate 4-semialdehyde. L-Homoserine + NAD+ <=> L-Aspartate 4-semialdehyde + NADH + H+ (R01773, EC 1.1.1.3). Catalysed by homoserine dehydrogenase: thrA (XCAW_03322); bifunctional aspartokinase / homoserine dehydrogenase 1: lysC.
  L-Homoserine <=> L-Aspartate 4-semialdehyde. L-Homoserine + NADP+ <=> L-Aspartate 4-semialdehyde + NADPH + H+ (R01775, EC 1.1.1.3). Catalysed by homoserine dehydrogenase: thrA; bifunctional aspartokinase / homoserine dehydrogenase 1: lysC.
  L-Homoserine <=> O-Succinyl-L-homoserine. Succinyl-CoA + L-Homoserine <=> CoA + O-Succinyl-L-homoserine (R01777, EC 2.3.1.46). Catalysed by homoserine O-acetyltransferase/O-succinyltransferase: mET2 (XCAW_01997), mET2 (XCAW_03324).
  Pectate <=> Digalacturonate. Pectate + H2O <=> Digalacturonate + Pectate (R02360, EC 3.2.1.15). Catalysed by polygalacturonase: pglA (XCAW_02039), peh-1 (XCAW_03920).
  Pectate <=> 4-(4-Deoxy-alpha-D-gluc-4-enuronosyl)-D-galacturonate. Pectate <=> 4-(4-Deoxy-alpha-D-gluc-4-enuronosyl)-D-galacturonate + Pectate (R02361, EC 4.2.2.2). Catalysed by pectate lyase: pel (XCAW_02038), pelB (XCAW_03264), pel (XCAW_04262).
  2,4-Diketo-3-deoxy-L-fuconate <=> (S)-Lactate. 2,4-Diketo-3-deoxy-L-fuconate + H2O <=> (S)-Lactate + Pyruvate (R10691, EC 3.7.1.26). Catalysed by 2,4-didehydro-3-deoxy-L-rhamnonate hydrolase: mhpD (XCAW_00108).
  D-Mannonate <=> D-Fructuronate. D-Mannonate + NAD+ <=> D-Fructuronate + NADH + H+ (R02454, EC 1.1.1.57). Catalysed by fructuronate reductase: mtlD (XCAW_00063).
  epsilon-Caprolactone <=> 6-Hydroxyhexanoic acid. epsilon-Caprolactone + H2O <=> 6-Hydroxyhexanoic acid (R03751, EC 3.1.1.17). Catalysed by gluconolactonase: gnl.
  N-Succinyl-LL-2,6-diaminoheptanedioate <=> LL-2,6-Diaminoheptanedioate. N-Succinyl-LL-2,6-diaminoheptanedioate + H2O <=> Succinate + LL-2,6-Diaminoheptanedioate (R02734, EC 3.5.1.18). Catalysed by succinyl-diaminopimelate desuccinylase: argE (XCAW_02911).
  LL-2,6-Diaminoheptanedioate <=> meso-2,6-Diaminoheptanedioate (R02735, EC 5.1.1.7). Catalysed by diaminopimelate epimerase: dapF (XCAW_03947).
  meso-2,6-Diaminoheptanedioate <=> L-Lysine. meso-2,6-Diaminoheptanedioate <=> L-Lysine + CO2 (R00451, EC 4.1.1.20). Catalysed by diaminopimelate decarboxylase: lysA (XCAW_03468); bifunctional diaminopimelate decarboxylase / aspartate kinase: lysC.
  Vanillate <=> 3,4-Dihydroxybenzoate. Vanillate + Oxygen + NADH + H+ <=> 3,4-Dihydroxybenzoate + NAD+ + H2O + Formaldehyde (R05274, EC 1.14.13.82). Catalysed by vanillate monooxygenase: vanA (XCAW_00770); vanillate monooxygenase ferredoxin subunit: hmp (XCAW_00769).
  L-Fuculose 1-phosphate <=> (S)-Lactaldehyde + Glycerone phosphate. L-Fuculose 1-phosphate <=> Glycerone phosphate + (S)-Lactaldehyde (R02262, EC 4.1.2.17). Catalysed by L-fuculose-phosphate aldolase: araD (XCAW_00053).
  D-Fructose <=> D-Fructose 1-phosphate. Protein N(pi)-phospho-L-histidine + D-Fructose <=> Protein histidine + D-Fructose 1-phosphate (R03232, EC 2.7.1.202). Catalysed by fructose PTS system EIIBC or EIIC component: fruA (XCAW_02179).
  2-Carboxy-2,5-dihydro-5-oxofuran-2-acetate <=> 3-Carboxy-cis,cis-muconate (R03307, EC 5.5.1.2). Catalysed by 3-carboxy-cis,cis-muconate cycloisomerase: pcaB (XCAW_00776).
  2-Carboxy-2,5-dihydro-5-oxofuran-2-acetate <=> 2-Oxo-2,3-dihydrofuran-5-acetate. 2-Carboxy-2,5-dihydro-5-oxofuran-2-acetate <=> 2-Oxo-2,3-dihydrofuran-5-acetate + CO2 (R03470, EC 4.1.1.44). Catalysed by 4-carboxymuconolactone decarboxylase: pcaC (XCAW_00778).
  D-Allose 6-phosphate <=> D-Allulose 6-phosphate (R09030, EC 5.3.1.6). Catalysed by ribose 5-phosphate isomerase B: rpiB.
  3-Hydroxy-3-(4-methylpent-3-en-1-yl)glutaryl-CoA <=> 7-Methyl-3-oxo-6-octenoyl-CoA. 3-Hydroxy-3-(4-methylpent-3-en-1-yl)glutaryl-CoA <=> 7-Methyl-3-oxo-6-octenoyl-CoA + Acetate (R08090, EC 4.1.3.4). Catalysed by hydroxymethylglutaryl-CoA lyase: leuA (XCAW_02550).
  7-Methyl-3-oxo-6-octenoyl-CoA <=> 5-Methylhex-4-enoyl-CoA + Acetyl-CoA. 7-Methyl-3-oxo-6-octenoyl-CoA + CoA <=> 5-Methylhex-4-enoyl-CoA + Acetyl-CoA (R08091, EC 2.3.1.16). Catalysed by acetyl-CoA acyltransferase: paaJ.
  (2E)-5-Methylhexa-2,4-dienoyl-CoA <=> 3-Hydroxy-5-methylhex-4-enoyl-CoA. (2E)-5-Methylhexa-2,4-dienoyl-CoA + H2O <=> 3-Hydroxy-5-methylhex-4-enoyl-CoA (R08093, EC 4.2.1.17). Catalysed by 3-hydroxyacyl-CoA dehydrogenase / enoyl-CoA hydratase / 3-hydroxybutyryl-CoA epimerase: fadB.
  3-Hydroxy-5-methylhex-4-enoyl-CoA <=> 5-Methyl-3-oxo-4-hexenoyl-CoA. 3-Hydroxy-5-methylhex-4-enoyl-CoA + NAD+ <=> 5-Methyl-3-oxo-4-hexenoyl-CoA + NADH + H+ (R08094, EC 1.1.1.35). Catalysed by 3-hydroxyacyl-CoA dehydrogenase / enoyl-CoA hydratase / 3-hydroxybutyryl-CoA epimerase: fadB.
  5-Methyl-3-oxo-4-hexenoyl-CoA <=> 3-Methylcrotonyl-CoA. 5-Methyl-3-oxo-4-hexenoyl-CoA + CoA <=> 3-Methylcrotonyl-CoA + Acetyl-CoA (R08095, EC 2.3.1.16). Catalysed by acetyl-CoA acyltransferase: paaJ.
  O-Phospho-L-serine <=> 3-Phosphonooxypyruvate. O-Phospho-L-serine + 2-Oxoglutarate <=> 3-Phosphonooxypyruvate + L-Glutamate (R04173, EC 2.6.1.52). Catalysed by phosphoserine aminotransferase: serC (XCAW_02675).
  2,3,4,5-Tetrahydrodipicolinate <=> (2S,4S)-4-Hydroxy-2,3,4,5-tetrahydrodipicolinate. 2,3,4,5-Tetrahydrodipicolinate + NAD+ + H2O <=> (2S,4S)-4-Hydroxy-2,3,4,5-tetrahydrodipicolinate + NADH + H+ (R04198, EC 1.17.1.8). Catalysed by 4-hydroxy-tetrahydrodipicolinate reductase: dapB (XCAW_02540).
  2,3,4,5-Tetrahydrodipicolinate <=> (2S,4S)-4-Hydroxy-2,3,4,5-tetrahydrodipicolinate. 2,3,4,5-Tetrahydrodipicolinate + NADP+ + H2O <=> (2S,4S)-4-Hydroxy-2,3,4,5-tetrahydrodipicolinate + NADPH + H+ (R04199, EC 1.17.1.8). Catalysed by 4-hydroxy-tetrahydrodipicolinate reductase: dapB.
  2,3,4,5-Tetrahydrodipicolinate <=> N-Succinyl-2-L-amino-6-oxoheptanedioate. Succinyl-CoA + 2,3,4,5-Tetrahydrodipicolinate + H2O <=> CoA + N-Succinyl-2-L-amino-6-oxoheptanedioate (R04365, EC 2.3.1.117). Catalysed by 2,3,4,5-tetrahydropyridine-2,6-dicarboxylate N-succinyltransferase: dapD (XCAW_02913).
  N-Succinyl-LL-2,6-diaminoheptanedioate <=> N-Succinyl-2-L-amino-6-oxoheptanedioate. N-Succinyl-LL-2,6-diaminoheptanedioate + 2-Oxoglutarate <=> N-Succinyl-2-L-amino-6-oxoheptanedioate + L-Glutamate (R04475, EC 2.6.1.17). Catalysed by acetylornithine/N-succinyldiaminopimelate aminotransferase: argD (XCAW_04122).
  4-Carboxy-4-hydroxy-2-oxoadipate <=> (1E,3E)-4-Hydroxybuta-1,3-diene-1,2,4-tricarboxylate. 4-Carboxy-4-hydroxy-2-oxoadipate <=> (1E)-4-Oxobut-1-ene-1,2,4-tricarboxylate + H2O (R04478, EC 4.2.1.83). Catalysed by 4-oxalmesaconate hydratase: fldW (XCAW_00141).
  (1E,3E)-4-Hydroxybuta-1,3-diene-1,2,4-tricarboxylate <=> (1E)-4-Oxobut-1-ene-1,2,4-tricarboxylate. (1E)-4-Oxobut-1-ene-1,2,4-tricarboxylate <=> (1E,3E)-4-Hydroxybuta-1,3-diene-1,2,4-tricarboxylate (R07839, EC 5.3.2.8). Catalysed by 4-oxalomesaconate tautomerase: fldA (XCAW_00142).
  Chloroacetaldehyde <=> Chloroacetic acid. Chloroacetaldehyde + NAD+ + H2O <=> Chloroacetic acid + NADH + H+ (R05286, EC 1.2.1.3). Catalysed by aldehyde dehydrogenase (NAD+): alkH, putA.
  trans-3-Chloro-2-propene-1-ol <=> trans-3-Chloroallyl aldehyde. trans-3-Chloro-2-propene-1-ol + NAD+ <=> trans-3-Chloroallyl aldehyde + NADH + H+ (R05233, EC 1.1.1.1). Catalysed by alcohol dehydrogenase: adhP; S-(hydroxymethyl)glutathione dehydrogenase / alcohol dehydrogenase: adhC.
  trans-3-Chloroallyl aldehyde <=> trans-3-Chloroacrylic acid. trans-3-Chloroallyl aldehyde + H2O <=> trans-3-Chloroacrylic acid + 2 H+ (R05237, EC 1.2.1.3). Catalysed by aldehyde dehydrogenase (NAD+): alkH, putA.
  cis-3-Chloro-2-propene-1-ol <=> cis-3-Chloroallyl aldehyde. cis-3-Chloro-2-propene-1-ol + NAD+ <=> cis-3-Chloroallyl aldehyde + NADH + H+ (R05234, EC 1.1.1.1). Catalysed by alcohol dehydrogenase: adhP; S-(hydroxymethyl)glutathione dehydrogenase / alcohol dehydrogenase: adhC.
  cis-3-Chloroallyl aldehyde <=> cis-3-Chloroacrylic acid. cis-3-Chloroallyl aldehyde + H2O <=> cis-3-Chloroacrylic acid + 2 H+ (R05238, EC 1.2.1.3). Catalysed by aldehyde dehydrogenase (NAD+): alkH, putA.
  Benzoylacetyl-CoA <=> Benzoyl-CoA. Benzoylacetyl-CoA + CoA <=> Benzoyl-CoA + Acetyl-CoA (R05506, EC 2.3.1.16). Catalysed by acetyl-CoA acyltransferase: paaJ.
  Phenylpropanoate <=> cis-3-(Carboxy-ethyl)-3,5-cyclo-hexadiene-1,2-diol. Phenylpropanoate + Oxygen + NADH + H+ <=> cis-3-(Carboxy-ethyl)-3,5-cyclo-hexadiene-1,2-diol + NAD+ (R06782, EC 1.14.12.19). Catalysed by 3-phenylpropionate/trans-cinnamate dioxygenase ferredoxin component: hcaA1.
  Urea-1-carboxylate <=> CO2. Urea-1-carboxylate + H2O <=> 2 CO2 + 2 Ammonia (R00005, EC 3.5.1.54). Catalysed by allophanate hydrolase: gatA (XCAW_04699).
  D-Mannonate <=> 2-Dehydro-3-deoxy-D-gluconate. D-Mannonate <=> 2-Dehydro-3-deoxy-D-gluconate + H2O (R05606, EC 4.2.1.8). Catalysed by mannonate dehydratase: rspA (XCAW_00066).
  Ferulate <=> Feruloyl-CoA. Ferulate + CoA + ATP <=> Feruloyl-CoA + Products of ATP breakdown (R05744, EC 6.2.1.34). Catalysed by trans-feruloyl-CoA synthase: caiC (XCAW_03699).
  1-Hydroxymethylnaphthalene <=> 1-Naphthaldehyde. 1-Hydroxymethylnaphthalene + NAD+ <=> 1-Naphthaldehyde + NADH + H+ (R06917, EC 1.1.1.1). Catalysed by alcohol dehydrogenase: adhP; S-(hydroxymethyl)glutathione dehydrogenase / alcohol dehydrogenase: adhC.
  (2-Naphthyl)methanol <=> 2-Naphthaldehyde. (2-Naphthyl)methanol + NAD+ <=> 2-Naphthaldehyde + NADH + H+ (R06927, EC 1.1.1.1). Catalysed by alcohol dehydrogenase: adhP; S-(hydroxymethyl)glutathione dehydrogenase / alcohol dehydrogenase: adhC.
  2-Phenylacetamide <=> Phenylacetic acid. 2-Phenylacetamide + H2O <=> Phenylacetic acid + Ammonia (R02540, EC 3.5.1.4). Catalysed by amidase: gatA.
  Benzamide <=> Benzoate. Benzamide + H2O <=> Benzoate + Ammonia (R05590, EC 3.5.1.4). Catalysed by amidase: gatA.
  Trinitrotoluene <=> 4-Hydroxylamino-2,6-dinitrotoluene. Trinitrotoluene + 2 NADPH + 2 H+ <=> 4-Hydroxylamino-2,6-dinitrotoluene + 2 NADP+ + H2O (R08014, EC 1.-.-.-). Catalysed by N-ethylmaleimide reductase: nemA (XCAW_02983).
  Trinitrotoluene <=> 4-Hydroxylamino-2,6-dinitrotoluene. Trinitrotoluene + 2 NADH + 2 H+ <=> 4-Hydroxylamino-2,6-dinitrotoluene + 2 NAD+ + H2O (R08017, EC 1.-.-.-). Catalysed by N-ethylmaleimide reductase: nemA.
  Trinitrotoluene <=> 2-Hydroxylamino-4,6-dinitrotoluene. Trinitrotoluene + 2 NADH + 2 H+ <=> 2-Hydroxylamino-4,6-dinitrotoluene + 2 NAD+ + H2O (R08042, EC 1.-.-.-). Catalysed by N-ethylmaleimide reductase: nemA.
  Links (R)-(+)-Citronellal and Citronellate. (R)-(+)-Citronellal + NAD+ + H2O <=> Citronellate + NADH + H+ (R08087, EC 1.2.1.-). Catalysed by citronellol/citronellal dehydrogenase: fabG (XCAW_04124).
  Links (S)-(-)-Citronellal and Citronellate. (S)-(-)-Citronellal + NAD+ + H2O <=> Citronellate + NADH + H+ (R08096, EC 1.2.1.-). Catalysed by citronellol/citronellal dehydrogenase: fabG.
  L-Fucose <=> L-Fucono-1,5-lactone. L-Fucose + NAD+ <=> L-Fucono-1,5-lactone + NADH + H+ (R08926, EC 1.1.1.122). Catalysed by D-threo-aldose 1-dehydrogenase: tas (XCAW_00111), tas (XCAW_00552).
  L-Fucono-1,5-lactone <=> L-Fuconate. L-Fucono-1,5-lactone + H2O <=> L-Fuconate (R10689, EC 3.1.1.120). Catalysed by L-fucono-1,5-lactonase: XCAW_00110.
  L-Fuconate <=> 2-Dehydro-3-deoxy-L-fuconate. L-Fuconate <=> 2-Dehydro-3-deoxy-L-fuconate + H2O (R03688, EC 4.2.1.68). Catalysed by L-fuconate dehydratase: XCAW_00107.
  2-Dehydro-3-deoxy-L-fuconate <=> 2,4-Diketo-3-deoxy-L-fuconate. 2-Dehydro-3-deoxy-L-fuconate + NAD+ <=> 2,4-Diketo-3-deoxy-L-fuconate + NADH + H+ (R10690, EC 1.1.1.434). Catalysed by 2-dehydro-3-deoxy-L-fuconate 4-dehydrogenase: fabG (XCAW_00109).
  Links beta-Citronellol and (R)-(+)-Citronellal. beta-Citronellol + NAD+ <=> (R)-(+)-Citronellal + NADH + H+ (R10125, EC 1.1.1.-). Catalysed by citronellol/citronellal dehydrogenase: fabG.
  Links (-)-Citronellol and (S)-(-)-Citronellal. (-)-Citronellol + NAD+ <=> (S)-(-)-Citronellal + NADH + H+ (R10126, EC 1.1.1.-). Catalysed by citronellol/citronellal dehydrogenase: fabG.
  Methanesulfonic acid <=> Sulfite. Methanesulfonic acid + Reduced FMN + Oxygen <=> FMN + Sulfite + H2O + Formaldehyde (R10206, EC 1.14.14.34, 1.14.14.5). Catalysed by FMN reductase: sflA (XCAW_00738), slfA (XCAW_03727); alkanesulfonate monooxygenase: ssuD (XCAW_03728).
  Oxamate <=> Ammonia + Oxalate. Oxamate + H2O <=> Oxalate + Ammonia (R11617, EC 3.5.1.126). Catalysed by oxamate amidohydrolase: ggt (XCAW_00706).
  3,24-Dioxocholest-4-en-26-oyl-CoA <=> 3-Oxochol-4-en-24-oyl-CoA. 3,24-Dioxocholest-4-en-26-oyl-CoA + CoA <=> 3-Oxochol-4-en-24-oyl-CoA + Propanoyl-CoA (R13467, EC 2.3.1.16). Catalysed by acetyl-CoA acyltransferase: paaJ.
  3,22-Dioxochol-4-en-24-oyl-CoA <=> 3-Oxopregnene-20-carboxyl-CoA. 3,22-Dioxochol-4-en-24-oyl-CoA + CoA <=> 3-Oxopregnene-20-carboxyl-CoA + Acetyl-CoA (R13471, EC 2.3.1.16). Catalysed by acetyl-CoA acyltransferase: paaJ.
  3-[(3aS,4S,5R,7aS)-5-Hydroxy-7a-methyl-1-oxooctahydro-1H-inden-4-yl]-3-oxopropanoyl-CoA <=> (3aS,4S,5R,7aS)-5-Hydroxy-7a-methyl-1-oxooctahydro-1H-indene-4-carboxyl-CoA + Acetyl-CoA. 3-[(3aS,4S,5R,7aS)-5-Hydroxy-7a-methyl-1-oxooctahydro-1H-inden-4-yl]-3-oxopropanoyl-CoA + CoA <=> (3aS,4S,5R,7aS)-5-Hydroxy-7a-methyl-1-oxooctahydro-1H-indene-4-carboxyl-CoA + Acetyl-CoA (R13479, EC 2.3.1.16). Catalysed by acetyl-CoA acyltransferase: paaJ.
  9-Carboxy-6-methyl-3,7-dioxononanoyl-CoA <=> 7-Carboxy-4-methyl-5-oxoheptanoyl-CoA. 9-Carboxy-6-methyl-3,7-dioxononanoyl-CoA + CoA <=> 7-Carboxy-4-methyl-5-oxoheptanoyl-CoA + Acetyl-CoA (R13483, EC 2.3.1.16). Catalysed by acetyl-CoA acyltransferase: paaJ.
  Guanidine <=> Carboxyguanidine. ATP + Guanidine + HCO3- <=> ADP + Orthophosphate + Carboxyguanidine (R13626, EC 6.3.4.26). Catalysed by urea/guanidine carboxylase: accC (XCAW_04698).

## Other genes on the map
  kduI (XCAW_00562): 5-keto 4-deoxyuronate isomerase [K01815; EC 5.3.1.17]
  caiD (XCAW_03697): Enoyl-CoA hydratase [K18383; EC 4.1.2.61]
  XCAW_00106: Hypothetical Protein [K29028; EC 5.1.3.29]

This pathway is Microbial metabolism in diverse environments - Xanthomonas citri subsp. citri Aw12879.
KEGG pathway xci01120

## Modules complete in this genome
  Pentose phosphate pathway (Pentose phosphate cycle) (M00004)
  Pentose phosphate pathway, oxidative phase, glucose-6P => ribulose-5P (M00006)
  Pentose phosphate pathway, non-oxidative phase, fructose-6P => ribose-5P (M00007)
  Entner-Doudoroff pathway, glucose-6P => glyceraldehyde-3P + pyruvate (M00008)
  Assimilatory sulfate reduction, sulfate => H2S (M00176)
  CAM (Crassulacean acid metabolism), dark (M00168)
  Methylcitrate cycle (M00982)
